One subsystem of Genome-scale model of Yarrowia lipolytica W29 (yhong075-sketch/iyali26_gem), a genome-scale metabolic model of Yarrowia lipolytica: 13 reactions and 12 genes.

1. deoxyribokinase, EC 2.7.1.15
   ATP + 2-deoxy-D-ribose => ADP + 2-deoxy-D-ribose 5-phosphate  (cytoplasm)
   Genes: YALI1_B19576g [YALI1B19576g]
   MetaNetX MNXR175722

2. ribokinase, EC 2.7.1.15
   ATP + D-ribose => ADP + ribose-5-phosphate  (cytoplasm)
   Genes: YALI1_B19576g [YALI1B19576g]
   MetaNetX MNXR175722

3. ribose-5-phosphate isomerase, EC 5.3.1.6
   D-ribulose 5-phosphate <=> ribose-5-phosphate  (cytoplasm)
   Genes: COBRAProtein609 [YALI1B09025g] or COBRAProtein610 [YALI1F02518g]
   KEGG R01056; MetaNetX MNXR189850

4. transketolase 1, EC 2.2.1.1
   ribose-5-phosphate + D-xylulose 5-phosphate <=> glyceraldehyde 3-phosphate + sedoheptulose 7-phosphate + 2 H+_p+1  (cytoplasm)
   Genes: COBRAProtein646 [YALI1E07744g]
   MetaNetX MNXR104868

5. transketolase 2, EC 2.2.1.1
   D-erythrose 4-phosphate + D-xylulose 5-phosphate <=> D-fructose 6-phosphate + glyceraldehyde 3-phosphate + 4 H+_p+1  (cytoplasm)
   Genes: COBRAProtein646 [YALI1E07744g]
   MetaNetX MNXR146555

6. ATP:D-Gluconate 6-phosphotransferase, EC 2.7.1.12
   ATP + D-gluconate + H+_p+1 => ADP + 6-phospho-D-gluconate  (cytoplasm)
   Genes: YALI1_F11199g [YALI1F11199g]
   Rhea 19433, 19434; KEGG R01737; MetaNetX MNXR100390

7. phosphogluconate dehydrogenase, EC 1.1.1.44
   NADP(+)_C21H28N7O17P3 + 6-phospho-D-gluconate => NADPH + carbon dioxide + D-ribulose 5-phosphate + H+_p+1  (cytoplasm)
   Genes: YALI1_B20462g [YALI1B20462g]
   Rhea 10116, 10117; KEGG R01528; MetaNetX MNXR100389

8. D-Gluconate:NADP+ 5-oxidoreductase, EC 1.1.1.-, 1.1.1.69
   H+_p+1 + NADPH + 5-Keto-D-Gluconic Acid => NADP(+)_C21H28N7O17P3 + D-gluconate  (cytoplasm)
   Rhea 23936, 23937; KEGG R01740; MetaNetX MNXR95065

9. glucose 6-phosphate dehydrogenase, EC 1.1.1.49, 1.1.1.47, 1.1.1.363
   NADP(+)_C21H28N7O17P3 + D-glucose 6-phosphate => H+_p+1 + NADPH + 6-O-phosphono-D-glucono-1,5-lactone  (cytoplasm)
   Genes: COBRAProtein359 [YALI1E26811g]
   Rhea 15841, 15842; KEGG R00835; MetaNetX MNXR192434

10. 6-phosphogluconolactonase, EC 3.1.1.31
   H2O + 6-O-phosphono-D-glucono-1,5-lactone => 6-phospho-D-gluconate  (cytoplasm)
   Genes: YALI1_C26276g [YALI1C26276g] or COBRAProtein70 [YALI1E14505g]
   Rhea 12556, 12557; KEGG R02035; MetaNetX MNXR188641

11. ribulose 5-phosphate 3-epimerase, EC 5.1.3.1
   D-ribulose 5-phosphate <=> D-xylulose 5-phosphate  (cytoplasm)
   Genes: YALI1_C16621g [YALI1C16621g]
   Rhea 13677, 13678; KEGG R01529; MetaNetX MNXR104083

12. transaldolase, EC 2.2.1.2
   glyceraldehyde 3-phosphate + sedoheptulose 7-phosphate <=> D-erythrose 4-phosphate + D-fructose 6-phosphate  (cytoplasm)
   Genes: YALI1_F20914g [YALI1F20914g]
   Rhea 17053, 17054; KEGG R01827, R08575; MetaNetX MNXR112107

13. phosphofructokinase (s7p), EC 2.7.1.11
   ATP + sedoheptulose 7-phosphate => ADP + sedoheptulose 1,7-bisphosphate  (cytoplasm)
   Genes: COBRAProtein563 [YALI1D20222g]
   Rhea 31443, 31444; KEGG R01843; MetaNetX MNXR145949

Genes: YALI1_C26276g, COBRAProtein70, YALI1_B19576g, COBRAProtein359, COBRAProtein563, YALI1_B20462g, COBRAProtein609, COBRAProtein610, YALI1_C16621g, YALI1_F20914g, COBRAProtein646, YALI1_F11199g

Subsystem: Pentose phosphate pathway